Reactions with no subsystem in Helicobacter pylori CPY6311
Subsystem of AGORA2 Helicobacter pylori CPY6311, a genome-scale metabolic model of Helicobacter pylori CPY6311, version 2.01. It holds 1 reaction.

- 0.0030965 10-Formyltetrahydrofolate + 0.0030965 2-Demethylmenaquinone 8 + 0.0030965 5-Methyltetrahydrofolate + 0.0030965 acyl carrier protein + 0.025011 Peptidoglycan polymer (n subunits) + 0.0030965 Adenosylcobalamin + 0.42793 L-alanine + 0.0030965 S-Adenosyl-L-methionine + 0.2467 L-arginine + 0.20083 L-asparagine + 0.20083 L-aspartate + 40.1102 ATP + 0.0030965 calcium(2+) + 0.0030965 Chloride + 0.010648 cardiolipin (tetraoctadecanoyl, n-C18:0) + 0.010648 cardiolipin (14-methyl-hexadecanoyl, anteiso-C17) + 0.010648 cardiolipin (15-methyl-hexadecanoyl, iso-C17) + 0.0030965 CoA + 0.0030965 Co2+ + 0.025011 core oligosaccharide lipid A + 0.084104 CTP + 0.0030965 Cu2+ + 0.076147 L-cysteine + 0.019644 dATP + 0.012401 dCTP + 0.012401 dGTP + DNA replication + 0.02504 dTDP-L-rhamnose + 0.019644 dTTP + 0.0030965 FAD + 0.0030965 Fe2+ + 0.0030965 Fe3+ + 0.21909 L-glutamine + 0.21909 L-glutamate + 0.50987 Glycine + 0.0030965 Reduced glutathione + 0.13541 GTP + 35.5403 H2O + 0.079264 L-histidine + 0.2418 L-isoleucine + 0.0030965 potassium + 0.02504 KDO(2)-lipid IV(A) with laurate + 0.37539 L-leucine + 0.28544 L-lysine + 0.1278 L-methionine + 0.0030965 magnesium + 0.0030965 Mn2+ + 0.0030965 Menaquinone 8 + 0.0030965 NAD+ + 0.0030965 NADP+ + 0.010648 phosphatidylethanolamine (dioctadecanoyl, n-C18:0) + 0.010648 Phosphatidylethanolamine (14-methyl-hexadecanoyl, anteiso-C17) + 0.010648 Phosphatidylethanolamine (15-methyl-hexadecanoyl, iso-C17) + 0.010648 Phosphatidylglycerol (dioctadecanoyl, n-C18:0) + 0.010648 Phosphatidylglycerol (14-methyl-hexadecanoyl, anteiso-C17) + 0.010648 Phosphatidylglycerol (15-methyl-hexadecanoyl, iso-C17) + 0.15452 L-phenylalanine + 0.0030965 Protoheme + 0.18435 L-proline + Protein biosynthesis + 0.0030965 Putrescine + 0.0030965 Pyridoxal 5-phosphate + 0.0030965 Ubiquinone-8 + 0.0030965 Riboflavin + RNA transcription + 0.17946 L-serine + 0.0030965 Siroheme + 0.0030965 sulfate + 0.0030965 Spermidine + 0.0030965 5,6,7,8-Tetrahydrofolate + 0.0030965 Thiamine diphosphate + 0.21107 L-threonine + 0.047202 L-tryptophan + 0.12068 L-tyrosine + 0.025011 Undecaprenyl diphosphate + 0.090832 UTP + 0.35223 L-valine + 0.0030965 Zinc => 0.025011 Peptidoglycan polymer (n-1 subunits) + 40 ADP + 0.0030965 apoprotein + Produced biomass + 0.0030965 Cobinamide + 0.0030965 5,6-Dimethylbenzimidazole + 40 H+ + 39.9969 phosphate + 0.48461 Diphosphate in the cytoplasm. bio1, no gene assigned.